bin1 (pavan-kumar-s/community_modelling): 5-chloro-3-methyl-catechol degradation
Organism: an organism or community that the file does not name
11 reactions and 1 gene.

1. 2-Chloro-2,5-dihydro-5-oxofuran-2-acetate lyase (decyclizing) (rxn02970_c0), EC 5.5.1.7
   2-Chloro-5-oxo-2,5-dihydrofuran-2-acetate ⇌ H+ + 3-Chloro-cis,cis-muconate  (cytosol)
   Genes: NODE_1_940751_941851

2. rxn06910 (rxn06910_c0), EC 5.5.1.7
   3-Chloro-cis,cis-muconate ⇌ 4-Carboxymethylenebut-2-en-4-olide + Cl-  (cytosol)
   Genes: NODE_1_940751_941851

3. rxn03693 (rxn03693_c0), EC 5.5.1.7
   Cl- + trans-2-Chlorodienelactone ⇌ 2,5-Dichloro-cis,cis-muconate  (cytosol)
   Genes: NODE_1_940751_941851

4. 2-chloro-2,5-dihydro-5-oxofuran-2-acetate lyase (rxn04649_c0), EC 5.5.1.7
   2,3,5-Trichloro-cis,cis-muconate ⇌ Cl- + 2,5-Dichloro-carboxymethylenebut-2-en-4-olide  (cytosol)
   Genes: NODE_1_940751_941851

5. 2-chloro-2,5-dihydro-5-oxofuran-2-acetate lyase (decyclizing) (rxn07169_c0), EC 5.5.1.7
   2-Chloro-cis,cis-muconate ⇌ Cl- + trans-4-Carboxymethylenebut-2-en-4-olide  (cytosol)
   Genes: NODE_1_940751_941851

6. 2,3,5-trichlorodienelactone lyase (decyclizing) (rxn15997_c0), EC 5.5.1.7
   Tetrachloro-cis,cis-muconate ⇌ Cl- + 2,3,5-Trichlorodienelactone  (cytosol)
   Genes: NODE_1_940751_941851

7. chloromuconate cycloisomerase (rxn16079_c0), EC 5.5.1.7
   3,5-Dichloro-2-methylmuconolactone ⇌ H+ + Cl- + 3-Chloro-2-methyldienelactone  (cytosol)
   Genes: NODE_1_940751_941851

8. chloromuconate cycloisomerase (rxn16083_c0), EC 5.5.1.7
   3,5-Dichloro-2-methylmuconate ⇌ Cl- + 2-Chloro-5-methyl-cis-dienelactone  (cytosol)
   Genes: NODE_1_940751_941851

9. 4-Methylmuconolactone lyase (decyclizing) (rxn03612_c0), EC 5.5.1.1
   4-Methylmuconolactone ⇌ H+ + 3-Methyl-cis,cis-muconate  (cytosol)
   Genes: NODE_1_940751_941851

10. 5-fluoromuconolactone lyase (decyclizing) (rxn07907_c0), EC 5.5.1.7
   H+ + 2-Fluoro-cis,cis-muconate → 5-Fluoromuconolactone  (cytosol)
   Genes: NODE_1_940751_941851

11. chloromuconate chloromuconate (rxn16077_c0), EC 5.5.1.7
   H+ + 3,5-Dichloro-2-methylmuconate ⇌ 3,5-Dichloro-2-methylmuconolactone  (cytosol)
   Genes: NODE_1_940751_941851